Calvin-Benson-Bassham cycle in an organism or community that the file does not name
Subsystem of ecoli_k12_genome (kshitijtandon/fisabio-gapseq-workshop), a genome-scale metabolic model of an organism or community that the file does not name. It holds 24 reactions and 13 genes.

1. D-Fructose-1,6-bisphosphate 1-phosphohydrolase, EC 3.1.3.11
   H2O + D-fructose-1,6-bisphosphate → Phosphate + D-fructose-6-phosphate  (cytosol)
   Genes: NP_417405.1 or NP_418360.1 or NP_418653.1
   KEGG R00762; MetaNetX MNXR106670

2. D-Fructose 6-phosphate:D-glyceraldehyde-3-phosphate glycolaldehyde transferase, EC 2.2.1.1
   D-fructose-6-phosphate + Glyceraldehyde3-phosphate ⇌ D-Xylulose5-phosphate + D-Erythrose4-phosphate  (cytosol)
   Genes: NP_416960.1 or YP_026188.1
   KEGG R01067; MetaNetX MNXR106812

3. D-Ribulose-5-phosphate 3-epimerase, EC 5.1.3.1
   D-Ribulose5-phosphate ⇌ D-Xylulose5-phosphate  (cytosol)
   Genes: NP_417845.1
   KEGG R01529; MetaNetX MNXR104083

4. Sedoheptulose-7-phosphate:D-glyceraldehyde-3-phosphate glycolaldehyde transferase, EC 2.2.1.1
   Glyceraldehyde3-phosphate + Sedoheptulose7-phosphate ⇌ ribose-5-phosphate + D-Xylulose5-phosphate  (cytosol)
   Genes: NP_416960.1 or YP_026188.1
   MetaNetX MNXR107105

5. D-ribose-5-phosphate aldose-ketose-isomerase, EC 5.3.1.6
   ribose-5-phosphate ⇌ D-Ribulose5-phosphate  (cytosol)
   Genes: NP_417389.1
   MetaNetX MNXR106809

6. ATP:D-ribulose-5-phosphate 1-phosphotransferase, EC 2.7.1.19
   ATP + D-Ribulose5-phosphate → H+ + ADP + D-Ribulose 1,5-bisphosphate  (cytosol)
   Genes: NP_417814.1
   KEGG R01523; MetaNetX MNXR103217

7. D-ribose-5-phosphate aldose-ketose-isomerase, EC 5.3.1.6
   alpha-D-Ribose 5-phosphate ⇌ D-Ribulose5-phosphate  (cytosol)
   Genes: NP_417389.1

8. sedoheptulose-7-phosphate:D-glyceraldehyde-3-phosphate glycolaldehydetransferase, EC 2.2.1.1
   ribose-5-phosphate + Aminofructose 6-phosphate ⇌ Sedoheptulose7-phosphate + Iminoerythrose 4-phosphate  (cytosol)
   Genes: NP_416960.1 or YP_026188.1
   MetaNetX MNXR110376

9. D-Sedoheptulose-7-phosphate:thiamin diphosphate glycolaldehydetransferase, EC 2.2.1.1
   TPP + Sedoheptulose7-phosphate ⇌ ribose-5-phosphate + 2-(1,2-Dihydroxyethyl)-TPP  (cytosol)
   Genes: NP_416960.1 or YP_026188.1
   MetaNetX MNXR110600

10. D-xylulose-5-phosphate:thiamin diphosphate glycolaldehydetransferase, EC 2.2.1.1
   TPP + D-Xylulose5-phosphate ⇌ Glyceraldehyde3-phosphate + 2-(1,2-Dihydroxyethyl)-TPP  (cytosol)
   Genes: NP_416960.1 or YP_026188.1
   KEGG R06861; MetaNetX MNXR110598

11. D-glyceraldehyde-3-phosphate aldose-ketose-isomerase, EC 5.3.1.1
   Glyceraldehyde3-phosphate ⇌ Glycerone-phosphate  (cytosol)
   Genes: NP_418354.1
   KEGG R01015; MetaNetX MNXR104918

12. D-fructose-1,6-bisphosphate D-glyceraldehyde-3-phosphate-lyase (glycerone-phosphate-forming), EC 4.1.2.13, 4.1.2.7
   D-fructose-1,6-bisphosphate ⇌ Glycerone-phosphate + Glyceraldehyde3-phosphate  (cytosol)
   Genes: NP_416600.4
   KEGG R01068; MetaNetX MNXR99459

13. Sedoheptulose 1,7-bisphosphate D-glyceraldehyde-3-phosphate-lyase, EC 4.1.2.13, 4.1.2.7
   Sedoheptulose 1,7-bisphosphate ⇌ Glycerone-phosphate + D-Erythrose4-phosphate  (cytosol)
   Genes: NP_416600.4
   KEGG R01829; MetaNetX MNXR99461

14. D-Fructose 1-phosphate D-glyceraldehyde-3-phosphate-lyase, EC 4.1.2.13, 4.1.2.7
   D-fructose-1-phosphate ⇌ Glycerone-phosphate + D-Glyceraldehyde  (cytosol)
   Genes: NP_416600.4
   KEGG R02568; MetaNetX MNXR99460

15. beta-D-fructose-1,6-bisphosphate D-glyceraldehyde-3-phosphate-lyase (glycerone-phosphate-forming), EC 4.1.2.13, 4.1.2.7
   1,6-di-O-phosphonato-beta-D-fructofuranose ⇌ Glycerone-phosphate + Glyceraldehyde3-phosphate  (cytosol)
   Genes: NP_416600.4

16. Sedoheptulose-7-phosphate:D-glyceraldehyde-3-phosphate glycolaldehyde transferase, EC 2.2.1.1
   Glyceraldehyde3-phosphate + Sedoheptulose7-phosphate ⇌ D-Xylulose5-phosphate + alpha-D-Ribose 5-phosphate  (cytosol)
   Genes: NP_416960.1 or YP_026188.1

17. beta-D-Fructose 6-phosphate:D-glyceraldehyde-3-phosphate glycolaldehyde transferase, EC 2.2.1.1
   Glyceraldehyde3-phosphate + 6-O-phosphonato-beta-D-fructofuranose ⇌ D-Xylulose5-phosphate + D-Erythrose4-phosphate  (cytosol)
   Genes: NP_416960.1 or YP_026188.1

18. sedoheptulose-7-phosphate:D-glyceraldehyde-3-phosphate glycolaldehydetransferase, EC 2.2.1.1
   Aminofructose 6-phosphate + alpha-D-Ribose 5-phosphate ⇌ Sedoheptulose7-phosphate + Iminoerythrose 4-phosphate  (cytosol)
   Genes: NP_416960.1 or YP_026188.1

19. D-Sedoheptulose-7-phosphate:thiamin diphosphate glycolaldehydetransferase, EC 2.2.1.1
   TPP + Sedoheptulose7-phosphate ⇌ 2-(1,2-Dihydroxyethyl)-TPP + alpha-D-Ribose 5-phosphate  (cytosol)
   Genes: NP_416960.1 or YP_026188.1

20. ATP:3-phospho-D-glycerate 1-phosphotransferase, EC 2.7.2.3
   ATP + 3-Phosphoglycerate ⇌ ADP + 1,3-Bisphospho-D-glycerate  (cytosol)
   Genes: NP_417401.1
   KEGG R01512; MetaNetX MNXR102538

21. D-Glyceraldehyde-3-phosphate:NADP+ oxidoreductase(phosphorylating), EC 1.2.1.13
   H+ + NADPH + 1,3-Bisphospho-D-glycerate → Phosphate + NADP + Glyceraldehyde3-phosphate  (cytosol)
   Genes: NP_416293.1 or NP_417402.1
   KEGG R01063; MetaNetX MNXR100041

22. Sedoheptulose 1,7-bisphosphate 1-phosphohydrolase, EC 3.1.3.37
   H2O + Sedoheptulose 1,7-bisphosphate → Phosphate + Sedoheptulose7-phosphate  (cytosol)
   Genes: NP_417405.1 or NP_418360.1
   KEGG R01845; MetaNetX MNXR104279

23. beta-D-Fructose 1,6-bisphosphate 1-phosphohydrolase, EC 3.1.3.11
   H2O + 1,6-di-O-phosphonato-beta-D-fructofuranose → Phosphate + 6-O-phosphonato-beta-D-fructofuranose  (cytosol)
   Genes: NP_417405.1 or NP_418360.1 or NP_418653.1

24. Fructose-bisphosphatase, EC 3.1.3.11
   H2O + 1,6-di-O-phosphonato-beta-D-fructofuranose → Phosphate + D-fructose-6-phosphate  (cytosol)
   Genes: NP_417405.1 or NP_418360.1 or NP_418653.1

Genes: NP_417405.1, NP_418360.1, NP_418653.1, NP_418354.1, NP_417389.1, NP_416293.1, NP_417402.1, NP_416960.1, YP_026188.1, NP_416600.4, NP_417401.1, NP_417814.1, NP_417845.1